One subsystem of P_merdae (behzadk/ParaGEM), a genome-scale metabolic model of an organism or community that the file does not name: 8 reactions and 9 genes.
The model file names no subsystems; reactions are grouped by the subsystem or pathway that their identifiers have in BiGG, VMH, KEGG or MetaCyc, so a group may be only a fragment of its pathway.

reaction | equation | compartment | EC | gene rule | PMID
Oxoglutarate dehydrogenase (dihydrolipoamide S-succinyltransferase) | Coenzyme A + S Succinyldihydrolipoamide => Succinyl-CoA + Dihydrolipoamide | cytosol | 2.3.1.61 | EDN86511_1 | -
Succinyl-CoA synthetase (ADP-forming) | ATP + Coenzyme A + Succinate <=> ADP + Phosphate + Succinyl-CoA | cytosol | 6.2.1.5 | - | -
Fumarase | Fumarate + H2O <=> L-Malate | cytosol | 4.2.1.2 | EDN88042_1 | -
Malate dehydrogenase | L-Malate + Nicotinamide adenine dinucleotide <=> H+ + Nicotinamide adenine dinucleotide - reduced + Oxaloacetate | cytosol | 1.1.1.37 | EDN84726_1 or EDN85144_1 or EDN86489_1 | -
Citrate synthase | Acetyl-CoA + H2O + Oxaloacetate => Citrate + Coenzyme A + H+ | cytosol | 2.3.3.3 | EDN86282_1 | -
Aconitase | Citrate <=> Isocitrate | cytosol | 4.2.1.3 | EDN86280_1 | -
Isocitrate dehydrogenase (NADP) | Isocitrate + Nicotinamide adenine dinucleotide phosphate <=> 2-Oxoglutarate + CO2 + Nicotinamide adenine dinucleotide phosphate - reduced | cytosol | 1.1.1.42 | EDN86281_1 | -
2 oxoglutarate decarboxylase | 2-Oxoglutarate + H+ => CO2 + Succinic semialdehyde | cytosol | 4.1.1.71 | EDN86839_1 | -

Subsystem: Citric Acid Cycle